Path2Models BMID000000140839: Folate biosynthesis
Organism: Shewanella piezotolerans (strain WP3 / JCM 13877)
27 reactions and 38 genes.
The model assigns no subsystems; reactions are grouped by the KEGG pathway of their KEGG reaction, so a group may be only a fragment of its pathway. Arrows are two-way because the pipeline did not curate directions.

reaction | equation | compartment | EC | gene rule | PMID
dihydrofolate:NAD+ oxidoreductase | H(+) + NADH(2-) + folate <-> dihydrofolate(2-) + NAD(+) | intracellular | 1.5.1.3 | swp_4092 | -
5,6,7,8-tetrahydrofolate:NAD+ oxidoreductase | H(+) + NADH(2-) + dihydrofolate(2-) <-> (6S)-5,6,7,8-tetrahydrofolate + NAD(+) | intracellular | 1.5.1.3 | swp_0144 or swp_4092 | -
5,6,7,8-tetrahydrofolate:NAD+ oxidoreductase | 2 H(+) + 2 NADH(2-) + folate <-> (6S)-5,6,7,8-tetrahydrofolate + 2 NAD(+) | intracellular | 1.5.1.3 | swp_4092 | -
5,6,7,8-tetrahydrofolate:NADP+ oxidoreductase | H(+) + dihydrofolate(2-) + NADPH <-> NADP(+) + (6S)-5,6,7,8-tetrahydrofolate | intracellular | 1.5.1.3 | swp_0144 or swp_4092 or MetaCyc_GH6V_2359_MONOMER or MetaCyc_GH6V_3976_MONOMER | -
dihydrofolate:NADP+ oxidoreductase | H(+) + NADPH + folate <-> dihydrofolate(2-) + NADP(+) | intracellular | 1.5.1.3 | swp_4092 | -
7,8-dihydropteroate:L-glutamate ligase (ADP-forming) | H(+) + dihydrofolate(2-) + ADP + phosphate <-> ATP + L-glutamate + 7,8-dihydropteroate | intracellular | 6.3.2.12, 6.3.2.17 | swp_3115 or MetaCyc_GH6V_3041_MONOMER | -
2-amino-4-hydroxy-6-hydroxymethyl-7,8-dihydropteridine-diphosphate:4-aminobenzoate 2-amino-4-hydroxydihydropteridine-6-methenyltransferase | 2-Amino-4-hydroxy-6-hydroxymethyl-7,8-dihydropteridine diphosphate + 4-aminobenzoate <-> diphosphate(3-) + 7,8-dihydropteroate | intracellular | 2.5.1.15 | swp_1212 or MetaCyc_GH6V_1167_MONOMER | -
2-amino-4-hydroxy-6-hydroxymethyl-7,8-dihydropteridine:4-aminobenzoate 2-amino-4-hydroxydihydropteridine-6-methenyltransferase | H2O + 7,8-dihydropteroate <-> 4-aminobenzoate + 2-amino-6-(hydroxymethyl)-7,8-dihydropteridin-4-ol | intracellular | 2.5.1.15 | swp_1212 | -
ATP:2-amino-4-hydroxy-6-hydroxymethyl-7,8-dihydropteridine 6'-pyrophosphotransferase | H(+) + 2-Amino-4-hydroxy-6-hydroxymethyl-7,8-dihydropteridine diphosphate + AMP <-> ATP + 2-amino-6-(hydroxymethyl)-7,8-dihydropteridin-4-ol | intracellular | 2.7.6.3 | swp_1119 or swp_4389 or MetaCyc_GH6V_1077_MONOMER or MetaCyc_GH6V_4256_MONOMER | -
2-amino-4-hydroxy-6-(D-erythro-1,2,3-trihydroxypropyl)-7,8-dihydropteridine glycolaldehyde-lyase | 7,8-dihydroneopterin <-> glycolaldehyde + 2-amino-6-(hydroxymethyl)-7,8-dihydropteridin-4-ol | intracellular | 4.1.2.25 | swp_1118 or MetaCyc_GH6V_146_MONOMER or MetaCyc_GH6V_1076_MONOMER | -
4-amino-4-deoxychorismate pyruvate-lyase | H(+) + pyruvate + 4-aminobenzoate <-> 4-amino-4-deoxychorismate(1-) | intracellular | 4.1.3.38 | swp_2835 or MetaCyc_GH6V_2775_MONOMER | -
chorismate:L-glutamine aminotransferase | chorismate(2-) + L-glutamine zwitterion <-> 4-amino-4-deoxychorismate(1-) + L-glutamate | intracellular | 2.6.1.85 | swp_0798 or swp_2634 or MetaCyc_GH6V_4041_MONOMER or MetaCyc_GH6V_1862_MONOMER or MetaCyc_GH6V_2580_MONOMER | -
Tetrahydrofolyl-[Glu](n):L-glutamate gamma-ligase (ADP-forming) | Tetrahydrofolyl-[Glu](n) + ATP + L-glutamate <-> Tetrahydrofolyl-[Glu](n) + ADP + phosphate | intracellular | 6.3.2.17 | swp_3115 | -
Tetrahydrofolate:L-glutamate gamma-ligase (ADP-forming) | ATP + (6S)-5,6,7,8-tetrahydrofolate + L-glutamate <-> a tetrahydrofolate-glutamate + ADP + phosphate | intracellular | 6.3.2.17 | swp_3115 | -
GTP 8,9-lyase (cyclic pyranopterin monophosphate-forming) | H2O + GTP <-> diphosphate(3-) + cyclic pyranopterin monophosphate hydrate | intracellular | 4.1.99.18 | swp_4984 or swp_5007 or swp_5009 | -
R09395 | cyclic pyranopterin monophosphate hydrate + 2 a sulfur acceptor <-> Molybdopterin | intracellular | - | swp_5005 or swp_5006 | -
R04638 | H2O + 7,8-dihydroneopterin 3'-triphosphate(4-) <-> H(+) + diphosphate(3-) + 7,8-dihydroneopterin 3'-phosphate(2-) | intracellular | 3.6.1.-, 3.6.1.n4 | - | -
R04621 | phosphate + 7,8-dihydroneopterin <-> 7,8-dihydroneopterin 3'-phosphate(2-) + H2O | intracellular | 3.6.1.- | - | -
5,6,7,8-tetrahydrofolate:NADP+ oxidoreductase | 2 H(+) + 2 NADPH + folate <-> 2 NADP(+) + (6S)-5,6,7,8-tetrahydrofolate | intracellular | 1.5.1.3 | swp_4092 | -
7-aminomethyl-7-carbaguanine:NADP+ oxidoreductase | 3 H(+) + 7-cyano-7-deazaguanine + 2 NADPH <-> 7-ammoniomethyl-7-deazaguanine + 2 NADP(+) | intracellular | 1.7.1.13 | swp_3543 or MetaCyc_GH6V_3450_MONOMER | -
2-Amino-4-hydroxy-6-(erythro-1,2,3-trihydroxypropyl) dihydropteridine triphosphate hydrolase | H(+) + H2O + 7,8-dihydroneopterin 3'-triphosphate(4-) <-> 2,5-Diamino-6-(5'-triphosphoryl-3',4'-trihydroxy-2'-oxopentyl)- amino-4-oxopyrimidine | intracellular | 3.5.4.16 | swp_0145 or swp_2198 | -
2,5-Diaminopyrimidine nucleoside triphosphate mutase | H(+) + triaminopyrimidine triphosphate <-> 2,5-Diamino-6-(5'-triphosphoryl-3',4'-trihydroxy-2'-oxopentyl)- amino-4-oxopyrimidine | intracellular | 3.5.4.16 | swp_0145 or swp_2198 | -
GTP 8,9-hydrolase | H(+) + H2O + GTP <-> Formamidopyrimidine nucleoside triphosphate | intracellular | 3.5.4.16 | swp_0145 or swp_2198 | -
formamidopyrimidine nucleoside triphosphate amidohydrolase | H2O + Formamidopyrimidine nucleoside triphosphate <-> 2 H(+) + formate + triaminopyrimidine triphosphate | intracellular | 3.5.4.16 | swp_0145 or swp_2198 | -
2-Amino-4-hydroxy-6-(erythro-1,2,3-trihydroxypropyl) dihydropteridine triphosphate phosphohydrolase (alkaline optimum) | 3 H2O + 7,8-dihydroneopterin 3'-triphosphate(4-) <-> 2 H(+) + 3 phosphate + 7,8-dihydroneopterin | intracellular | 3.1.3.1 | swp_0867 or swp_1292 or swp_1294 or swp_3844 or swp_4477 | -
6-carboxy-5,6,7,8-tetrahydropterin ammonia-lyase | H(+) + 6-carboxy-5,6,7,8-tetrahydropterin <-> NH4(+) + 7-carboxy-7-deazaguanine | intracellular | 4.3.99.3 | swp_2376 | -
7-carboxy-7-carbaguanine:ammonia ligase (ADP-forming) | H(+) + H2O + 7-cyano-7-deazaguanine + ADP + phosphate <-> NH4(+) + ATP + 7-carboxy-7-deazaguanine | intracellular | 6.3.4.20 | swp_2375 | -